One subsystem of AGORA2 Salmonella enterica subsp enterica serovar Newport str CVM 35202, a genome-scale metabolic model of Salmonella enterica subsp enterica serovar Newport str CVM 35202, version 2.01: 131 reactions and 12 genes.

- 2-methylpropionyl-ACP,isobutyryl-ACP + H+ + Malonyl-[acyl-carrier protein] → 4-methyl-3-oxo-pentanoyl-ACP + acyl carrier protein + CO2 in the cytosol. 2-methylpropionyl-ACPmalonyl-[acyl-carrier-protein] C-acyltransferase (decarboxylating) (EC 2.3.1.41), encoded by SEEN202_RS35715 and SEEN202_RS35695. MetaNetX MNXR47568.
- 4-methyl-3-oxo-pentanoyl-ACP + H+ + NADPH ⇌ 4-methyl-3-hydroxy-pentanoyl-ACP + NADP+ in the cytosol. 4-methyl-3-oxo-pentanoyl-ACPNADP+ oxidoreductase (EC 1.1.1.100), encoded by SEEN202_RS35705 or SEEN202_RS48620. MetaNetX MNXR27684.
- 3-methylbutanoyl-ACP,isovaleryl-ACP + H+ + Malonyl-[acyl-carrier protein] → 5-methyl-3-oxo-hexanoyl-ACP + acyl carrier protein + CO2 in the cytosol. 3-methylbutanoyl-ACPmalonyl-[acyl-carrier-protein] C-acyltransferase (decarboxylating) (EC 2.3.1.41), encoded by SEEN202_RS35695 and SEEN202_RS35715. MetaNetX MNXR47561.
- 5-methyl-3-oxo-hexanoyl-ACP + H+ + NADPH ⇌ 5-methyl-3-hydroxy-hexanoyl-ACP + NADP+ in the cytosol. 5-methyl-3-oxo-hexanoyl-ACPNADP+ oxidoreductase (EC 1.1.1.100), encoded by SEEN202_RS48620 or SEEN202_RS35705. MetaNetX MNXR27659.
- 5-methyl-3-hydroxy-hexanoyl-ACP → 5-methyl-trans-hex-2-enoyl-ACP + H2O in the cytosol. 5-methyl-3-hydroxy-hexanoyl-ACP hydro-lyase (EC 4.2.1.59), no gene assigned. MetaNetX MNXR27660.
- 5-methyl-trans-hex-2-enoyl-ACP + H+ + NADH → 5-methyl-hexanoyl-ACP + NAD+ in the cytosol. 5-methyl-trans-hex-2-enoyl-ACPNAD+ oxidoreductase (A-specific) (EC 1.3.1.9), encoded by SEEN202_RS32195. MetaNetX MNXR27713.
- 5-methyl-hexanoyl-ACP + H+ + Malonyl-[acyl-carrier protein] → 7-methyl-3-oxo-octanoyl-ACP + acyl carrier protein + CO2 in the cytosol. 5-methyl-hexanoyl-ACPmalonyl-[acyl-carrier-protein] C-acyltransferase (decarboxylating) (EC 2.3.1.41), encoded by SEEN202_RS35715 and SEEN202_RS35695. MetaNetX MNXR47562.
- 7-methyl-3-oxo-octanoyl-ACP + H+ + NADPH ⇌ 7-methyl-3-hydroxy-octanoyl-ACP + NADP+ in the cytosol. 7-methyl-3-oxo-octanoyl-ACPNADP+ oxidoreductase (EC 1.1.1.100), encoded by SEEN202_RS48620 or SEEN202_RS35705. MetaNetX MNXR27663.
- 7-methyl-3-hydroxy-octanoyl-ACP → 7-methyl-trans-oct-2-enoyl-ACP + H2O in the cytosol. 7-methyl-3-hydroxy-octanoyl-ACP hydro-lyase (EC 4.2.1.59), no gene assigned. MetaNetX MNXR27664.
- 7-methyl-trans-oct-2-enoyl-ACP + H+ + NADH → 7-methyl-octanoyl-ACP + NAD+ in the cytosol. 7-methyl-trans-oct-2-enoyl-ACPNAD+ oxidoreductase (A-specific) (EC 1.3.1.9), encoded by SEEN202_RS32195. MetaNetX MNXR27714.
- 7-methyl-octanoyl-ACP + H+ + Malonyl-[acyl-carrier protein] → 9-methyl-3-oxo-decanoyl-ACP + acyl carrier protein + CO2 in the cytosol. 7-methyl-octanoyl-ACPmalonyl-[acyl-carrier-protein] C-acyltransferase (decarboxylating) (EC 2.3.1.41), encoded by SEEN202_RS35695 and SEEN202_RS35715. MetaNetX MNXR47563.
- 9-methyl-3-oxo-decanoyl-ACP + H+ + NADPH ⇌ 9-methyl-3-hydroxy-decanoyl-ACP + NADP+ in the cytosol. 9-methyl-3-oxo-decanoyl-ACPNADP+ oxidoreductase (EC 1.1.1.100), encoded by SEEN202_RS48620 or SEEN202_RS35705. MetaNetX MNXR27667.
- 9-methyl-3-hydroxy-decanoyl-ACP → 9-methyl-trans-dec-2-enoyl-ACP + H2O in the cytosol. 9-methyl-3-hydroxy-decanoyl-ACP hydro-lyase (EC 4.2.1.59), no gene assigned. MetaNetX MNXR27668.
- 9-methyl-trans-dec-2-enoyl-ACP + H+ + NADH → 9-methyl-decanoyl-ACP + NAD+ in the cytosol. 9-methyl-trans-dec-2-enoyl-ACPNAD+ oxidoreductase (A-specific) (EC 1.3.1.9), encoded by SEEN202_RS32195. MetaNetX MNXR27715.
- 9-methyl-decanoyl-ACP + H+ + Malonyl-[acyl-carrier protein] → 11-methyl-3-oxo-dodecanoyl-ACP + acyl carrier protein + CO2 in the cytosol. 9-methyl-decanoyl-ACPmalonyl-[acyl-carrier-protein] C-acyltransferase (decarboxylating) (EC 2.3.1.41), encoded by SEEN202_RS35715 and SEEN202_RS35695. MetaNetX MNXR47564.
- 11-methyl-3-oxo-dodecanoyl-ACP + H+ + NADPH ⇌ 11-methyl-3-hydroxy-dodecanoyl-ACP + NADP+ in the cytosol. 11-methyl-3-oxo-dodecanoyl-ACPNADP+ oxidoreductase (EC 1.1.1.100), encoded by SEEN202_RS35705 or SEEN202_RS48620. MetaNetX MNXR27671.
- 11-methyl-3-hydroxy-dodecanoyl-ACP → 11-methyl-trans-dodec-2-enoyl-ACP + H2O in the cytosol. 11-methyl-3-hydroxy-dodecanoyl-ACP hydro-lyase (EC 4.2.1.59), no gene assigned. MetaNetX MNXR27672.
- 11-methyl-trans-dodec-2-enoyl-ACP + H+ + NADH → 11-methyl-dodecanoyl-ACP + NAD+ in the cytosol. 11-methyl-trans-dodec-2-enoyl-ACPNAD+ oxidoreductase (A-specific) (EC 1.3.1.9), encoded by SEEN202_RS32195. MetaNetX MNXR27716.
- 11-methyl-dodecanoyl-ACP + H+ + Malonyl-[acyl-carrier protein] → 13-methyl-3-oxo-tetra-decanoyl-ACP + acyl carrier protein + CO2 in the cytosol. 11-methyl-dodecanoyl-ACPmalonyl-[acyl-carrier-protein] C-acyltransferase (decarboxylating) (EC 2.3.1.41), encoded by SEEN202_RS35695 and SEEN202_RS35715. MetaNetX MNXR47565.
- 13-methyl-3-oxo-tetra-decanoyl-ACP + H+ + NADPH ⇌ 13-methyl-3-hydroxy-tetra-decanoyl-ACP + NADP+ in the cytosol. 13-methyl-3-oxo-tetra-decanoyl-ACPNADP+ oxidoreductase (EC 1.1.1.100), encoded by SEEN202_RS35705 or SEEN202_RS48620. MetaNetX MNXR27675.
- 13-methyl-3-hydroxy-tetra-decanoyl-ACP → 13-methyl-trans-tetra-dec-2-enoyl-ACP + H2O in the cytosol. 13-methyl-3-hydroxy-tetra-decanoyl-ACP hydro-lyase (EC 4.2.1.59), no gene assigned. MetaNetX MNXR27676.
- 13-methyl-trans-tetra-dec-2-enoyl-ACP + H+ + NADH → 13-methyl-tetra-decanoyl-ACP + NAD+ in the cytosol. 13-methyl-trans-tetra-dec-2-enoyl-ACPNAD+ oxidoreductase (A-specific) (EC 1.3.1.9), encoded by SEEN202_RS32195. MetaNetX MNXR27717.
- 13-methyl-tetra-decanoyl-ACP + H+ + Malonyl-[acyl-carrier protein] → 15-methyl-3-oxo-hexa-decanoyl-ACP + acyl carrier protein + CO2 in the cytosol. 13-methyl-tetra-decanoyl-ACPmalonyl-[acyl-carrier-protein] C-acyltransferase (decarboxylating) (EC 2.3.1.41), encoded by SEEN202_RS35695 and SEEN202_RS35715. MetaNetX MNXR47566.
- 15-methyl-3-oxo-hexa-decanoyl-ACP + H+ + NADPH ⇌ 15-methyl-3-hydroxy-hexa-decanoyl-ACP + NADP+ in the cytosol. 15-methyl-3-oxo-hexa-decanoyl-ACPNADP+ oxidoreductase (EC 1.1.1.100), encoded by SEEN202_RS48620 or SEEN202_RS35705. MetaNetX MNXR27679.
- 15-methyl-3-hydroxy-hexa-decanoyl-ACP → 15-methyl-trans-hexa-dec-2-enoyl-ACP + H2O in the cytosol. 15-methyl-3-hydroxy-hexa-decanoyl-ACP hydro-lyase (EC 4.2.1.59), no gene assigned. MetaNetX MNXR27680.
- 15-methyl-trans-hexa-dec-2-enoyl-ACP + H+ + NADH → 15-methyl-hexa-decanoyl-ACP + NAD+ in the cytosol. 15-methyl-trans-hexa-dec-2-enoyl-ACPNAD+ oxidoreductase (A-specific) (EC 1.3.1.9), encoded by SEEN202_RS32195. MetaNetX MNXR27718.
- 2-methylbutanoyl-ACP,2-methylbutyryl-ACP + H+ + Malonyl-[acyl-carrier protein] → 4-methyl-3-oxo-hexanoyl-ACP + acyl carrier protein + CO2 in the cytosol. 4-methyl-3-oxo-hexanoyl-ACPmalonyl-[acyl-carrier-protein] C-acyltransferase (decarboxylating) (EC 2.3.1.41), encoded by SEEN202_RS35715 and SEEN202_RS35695. MetaNetX MNXR47554.
- 4-methyl-3-oxo-hexanoyl-ACP + H+ + NADPH ⇌ 4-methyl-3-hydroxy-hexanoyl-ACP + NADP+ in the cytosol. 4-methyl-3-oxo-hexanoyl-ACPNADP+ oxidoreductase (EC 1.1.1.100), encoded by SEEN202_RS35705 or SEEN202_RS48620. MetaNetX MNXR27634.
- 4-methyl-3-hydroxy-hexanoyl-ACP → 4-methyl-trans-hex-2-enoyl-ACP + H2O in the cytosol. 4-methyl-3-hydroxy-hexanoyl-ACP hydro-lyase (EC 4.2.1.59), no gene assigned. MetaNetX MNXR27635.
- 4-methyl-trans-hex-2-enoyl-ACP + H+ + NADH → 4-methyl-hexanoyl-ACP + NAD+ in the cytosol. 4-methyl-trans-hex-2-enoyl-ACPNAD+ oxidoreductase (A-specific) (EC 1.3.1.9), encoded by SEEN202_RS32195. MetaNetX MNXR27707.
- 4-methyl-hexanoyl-ACP + H+ + Malonyl-[acyl-carrier protein] → 6-methyl-3-oxo-octanoyl-ACP + acyl carrier protein + CO2 in the cytosol. 4-methyl-hexanoyl-ACPmalonyl-[acyl-carrier-protein] C-acyltransferase (decarboxylating) (EC 2.3.1.41), encoded by SEEN202_RS35695 and SEEN202_RS35715. MetaNetX MNXR47555.
- 6-methyl-3-oxo-octanoyl-ACP + H+ + NADPH ⇌ 6-methyl-3-hydroxy-octanoyl-ACP + NADP+ in the cytosol. 6-methyl-3-oxo-octanoyl-ACPNADP+ oxidoreductase (EC 1.1.1.100), encoded by SEEN202_RS35705 or SEEN202_RS48620. MetaNetX MNXR27638.
- 6-methyl-3-hydroxy-octanoyl-ACP → 6-methyl-trans-oct-2-enoyl-ACP + H2O in the cytosol. 6-methyl-3-hydroxy-octanoyl-ACP hydro-lyase (EC 4.2.1.59), no gene assigned. MetaNetX MNXR27639.
- 6-methyl-trans-oct-2-enoyl-ACP + H+ + NADH → 6-methyl-octanoyl-ACP + NAD+ in the cytosol. 6-methyl-trans-oct-2-enoyl-ACPNAD+ oxidoreductase (A-specific) (EC 1.3.1.9), encoded by SEEN202_RS32195. MetaNetX MNXR27708.
- 6-methyl-octanoyl-ACP + H+ + Malonyl-[acyl-carrier protein] → 8-methyl-3-oxo-decanoyl-ACP + acyl carrier protein + CO2 in the cytosol. 6-methyl-octanoyl-ACPmalonyl-[acyl-carrier-protein] C-acyltransferase (decarboxylating) (EC 2.3.1.41), encoded by SEEN202_RS35695 and SEEN202_RS35715. MetaNetX MNXR47556.
- 8-methyl-3-oxo-decanoyl-ACP + H+ + NADPH ⇌ 8-methyl-3-hydroxy-decanoyl-ACP + NADP+ in the cytosol. 8-methyl-3-oxo-decanoyl-ACPNADP+ oxidoreductase (EC 1.1.1.100), encoded by SEEN202_RS35705 or SEEN202_RS48620. MetaNetX MNXR27642.
- 8-methyl-3-hydroxy-decanoyl-ACP → 8-methyl-trans-dec-2-enoyl-ACP + H2O in the cytosol. 8-methyl-3-hydroxy-decanoyl-ACP hydro-lyase (EC 4.2.1.59), no gene assigned. MetaNetX MNXR27643.
- 8-methyl-trans-dec-2-enoyl-ACP + H+ + NADH → 8-methyl-decanoyl-ACP + NAD+ in the cytosol. 8-methyl-trans-dec-2-enoyl-ACPNAD+ oxidoreductase (A-specific) (EC 1.3.1.9), encoded by SEEN202_RS32195. MetaNetX MNXR27709.
- 8-methyl-decanoyl-ACP + H+ + Malonyl-[acyl-carrier protein] → 10-methyl-3-oxo-dodecanoyl-ACP + acyl carrier protein + CO2 in the cytosol. 8-methyl-decanoyl-ACPmalonyl-[acyl-carrier-protein] C-acyltransferase (decarboxylating) (EC 2.3.1.41), encoded by SEEN202_RS35695 and SEEN202_RS35715. MetaNetX MNXR47557.
- 10-methyl-3-oxo-dodecanoyl-ACP + H+ + NADPH ⇌ 10-methyl-3-hydroxy-dodecanoyl-ACP + NADP+ in the cytosol. 10-methyl-3-oxo-dodecanoyl-ACPNADP+ oxidoreductase (EC 1.1.1.100), encoded by SEEN202_RS48620 or SEEN202_RS35705. MetaNetX MNXR27646.
- 10-methyl-3-hydroxy-dodecanoyl-ACP → 10-methyl-trans-dodec-2-enoyl-ACP + H2O in the cytosol. 10-methyl-3-hydroxy-dodecanoyl-ACP hydro-lyase (EC 4.2.1.59), no gene assigned. MetaNetX MNXR27647.
- 10-methyl-trans-dodec-2-enoyl-ACP + H+ + NADH → 10-methyl-dodecanoyl-ACP + NAD+ in the cytosol. 10-methyl-trans-dodec-2-enoyl-ACPNAD+ oxidoreductase (A-specific) (EC 1.3.1.9), encoded by SEEN202_RS32195. MetaNetX MNXR27710.
- 10-methyl-dodecanoyl-ACP + H+ + Malonyl-[acyl-carrier protein] → 12-methyl-3-oxo-tetra-decanoyl-ACP + acyl carrier protein + CO2 in the cytosol. 10-methyl-dodecanoyl-ACPmalonyl-[acyl-carrier-protein] C-acyltransferase (decarboxylating) (EC 2.3.1.41), encoded by SEEN202_RS35695 and SEEN202_RS35715. MetaNetX MNXR47558.
- 12-methyl-3-oxo-tetra-decanoyl-ACP + H+ + NADPH ⇌ 12-methyl-3-hydroxy-tetra-decanoyl-ACP + NADP+ in the cytosol. 12-methyl-3-oxo-tetra-decanoyl-ACPNADP+ oxidoreductase (EC 1.1.1.100), encoded by SEEN202_RS35705 or SEEN202_RS48620. MetaNetX MNXR27650.
- 12-methyl-3-hydroxy-tetra-decanoyl-ACP → 12-methyl-trans-tetra-dec-2-enoyl-ACP + H2O in the cytosol. 12-methyl-3-hydroxy-tetra-decanoyl-ACP hydro-lyase (EC 4.2.1.59), no gene assigned. MetaNetX MNXR27651.
- 12-methyl-trans-tetra-dec-2-enoyl-ACP + H+ + NADH → 12-methyl-tetra-decanoyl-ACP + NAD+ in the cytosol. 12-methyl-trans-tetra-dec-2-enoyl-ACPNAD+ oxidoreductase (A-specific) (EC 1.3.1.9), encoded by SEEN202_RS32195. MetaNetX MNXR27711.
- 12-methyl-tetra-decanoyl-ACP + H+ + Malonyl-[acyl-carrier protein] → 14-methyl-3-oxo-hexa-decanoyl-ACP + acyl carrier protein + CO2 in the cytosol. 12-methyl-tetra-decanoyl-ACPmalonyl-[acyl-carrier-protein] C-acyltransferase (decarboxylating) (EC 2.3.1.41), encoded by SEEN202_RS35695 and SEEN202_RS35715. MetaNetX MNXR47559.
- 14-methyl-3-oxo-hexa-decanoyl-ACP + H+ + NADPH ⇌ 14-methyl-3-hydroxy-hexa-decanoyl-ACP + NADP+ in the cytosol. 14-methyl-3-oxo-hexa-decanoyl-ACPNADP+ oxidoreductase (EC 1.1.1.100), encoded by SEEN202_RS48620 or SEEN202_RS35705. MetaNetX MNXR27654.
- 14-methyl-3-hydroxy-hexa-decanoyl-ACP → 14-methyl-trans-hexa-dec-2-enoyl-ACP + H2O in the cytosol. 14-methyl-3-hydroxy-hexa-decanoyl-ACP hydro-lyase (EC 4.2.1.59), no gene assigned. MetaNetX MNXR27655.
- 14-methyl-trans-hexa-dec-2-enoyl-ACP + H+ + NADH → 14-methyl-hexa-decanoyl-ACP + NAD+ in the cytosol. 14-methyl-trans-hexa-dec-2-enoyl-ACPNAD+ oxidoreductase (A-specific) (EC 1.3.1.9), encoded by SEEN202_RS32195. MetaNetX MNXR27712.
- 10-methyl-trans-undec-2-enoyl-ACP + H+ + NADH → 10-methyl-undecanoyl-ACP + NAD+ in the cytosol. 10-methyl-trans-undec-2-enoyl-ACPNAD+ oxidoreductase (A-specific) (EC 1.3.1.9), encoded by SEEN202_RS32195. MetaNetX MNXR27722.
- 10-methyl-undecanoyl-ACP + H+ + Malonyl-[acyl-carrier protein] → 12-methyl-3-oxo-tridecanoyl-ACP + acyl carrier protein + CO2 in the cytosol. 10-methyl-undecanoyl-ACPmalonyl-[acyl-carrier-protein] C-acyltransferase (decarboxylating) (EC 2.3.1.41), encoded by SEEN202_RS35715 and SEEN202_RS35695. MetaNetX MNXR47572.
- 12-methyl-3-oxo-tridecanoyl-ACP + H+ + NADPH ⇌ 12-methyl-3-hydroxy-tridecanoyl-ACP + NADP+ in the cytosol. 12-methyl-3-oxo-tridecanoyl-ACPNADP+ oxidoreductase (EC 1.1.1.100), encoded by SEEN202_RS35705 or SEEN202_RS48620. MetaNetX MNXR27700.
- 12-methyl-trans-tridec-2-enoyl-ACP + H+ + NADH → 12-methyl-tridecanoyl-ACP + NAD+ in the cytosol. 12-methyl-trans-tridec-2-enoyl-ACPNAD+ oxidoreductase (A-specific) (EC 1.3.1.9), encoded by SEEN202_RS32195. MetaNetX MNXR27723.
- 12-methyl-tridecanoyl-ACP + H+ + Malonyl-[acyl-carrier protein] → 14-methyl-3-oxo-pentadecanoyl-ACP + acyl carrier protein + CO2 in the cytosol. 12-methyl-tridecanoyl-ACPmalonyl-[acyl-carrier-protein] C-acyltransferase (decarboxylating) (EC 2.3.1.41), encoded by SEEN202_RS35695 and SEEN202_RS35715. MetaNetX MNXR47573.
- 14-methyl-3-oxo-pentadecanoyl-ACP + H+ + NADPH ⇌ 14-methyl-3-hydroxy-pentadecanoyl-ACP + NADP+ in the cytosol. 14-methyl-3-oxo-pentadecanoyl-ACPNADP+ oxidoreductase (EC 1.1.1.100), encoded by SEEN202_RS48620 or SEEN202_RS35705. MetaNetX MNXR27704.
- 14-methyl-trans-pentadec-2-enoyl-ACP + H+ + NADH → 14-methyl-pentadecanoyl-ACP + NAD+ in the cytosol. 14-methyl-trans-pentadec-2-enoyl-ACPNAD+ oxidoreductase (A-specific) (EC 1.3.1.9), encoded by SEEN202_RS32195. MetaNetX MNXR27724.
- 4-methyl-trans-pent-2-enoyl-ACP + H+ + NADH → 4-methyl-pentanoyl-ACP + NAD+ in the cytosol. 4-methyl-trans-pent-2-enoyl-ACPNAD+ oxidoreductase (A-specific) (EC 1.3.1.9), encoded by SEEN202_RS32195. MetaNetX MNXR27719.
- 4-methyl-pentanoyl-ACP + H+ + Malonyl-[acyl-carrier protein] → 6-methyl-3-oxo-heptanoyl-ACP + acyl carrier protein + CO2 in the cytosol. 4-methyl-pentanoyl-ACPmalonyl-[acyl-carrier-protein] C-acyltransferase (decarboxylating) (EC 2.3.1.41), encoded by SEEN202_RS35695 and SEEN202_RS35715. MetaNetX MNXR47569.
- 6-methyl-3-oxo-heptanoyl-ACP + H+ + NADPH ⇌ 6-methyl-3-hydroxy-heptanoyl-ACP + NADP+ in the cytosol. 6-methyl-3-oxo-heptanoyl-ACPNADP+ oxidoreductase (EC 1.1.1.100), encoded by SEEN202_RS48620 or SEEN202_RS35705. MetaNetX MNXR27688.
- 6-methyl-trans-hept-2-enoyl-ACP + H+ + NADH → 6-methyl-heptanoyl-ACP + NAD+ in the cytosol. 6-methyl-trans-hept-2-enoyl-ACPNAD+ oxidoreductase (A-specific) (EC 1.3.1.9), encoded by SEEN202_RS32195. MetaNetX MNXR27720.
- 6-methyl-heptanoyl-ACP + H+ + Malonyl-[acyl-carrier protein] → 8-methyl-3-oxo-nonanoyl-ACP + acyl carrier protein + CO2 in the cytosol. 6-methyl-heptanoyl-ACPmalonyl-[acyl-carrier-protein] C-acyltransferase (decarboxylating) (EC 2.3.1.41), encoded by SEEN202_RS35695 and SEEN202_RS35715. MetaNetX MNXR47570.
- 8-methyl-3-oxo-nonanoyl-ACP + H+ + NADPH ⇌ 8-methyl-3-hydroxy-nonanoyl-ACP + NADP+ in the cytosol. 8-methyl-3-oxo-nonanoyl-ACPNADP+ oxidoreductase (EC 1.1.1.100), encoded by SEEN202_RS35705 or SEEN202_RS48620. MetaNetX MNXR27692.
- 8-methyl-trans-non-2-enoyl-ACP + H+ + NADH → 8-methyl-nonanoyl-ACP + NAD+ in the cytosol. 8-methyl-trans-non-2-enoyl-ACPNAD+ oxidoreductase (A-specific) (EC 1.3.1.9), encoded by SEEN202_RS32195. MetaNetX MNXR27721.
- 8-methyl-nonanoyl-ACP + H+ + Malonyl-[acyl-carrier protein] → 10-methyl-3-oxo-undecanoyl-ACP + acyl carrier protein + CO2 in the cytosol. 8-methyl-nonanoyl-ACPmalonyl-[acyl-carrier-protein] C-acyltransferase (decarboxylating) (EC 2.3.1.41), encoded by SEEN202_RS35715 and SEEN202_RS35695. MetaNetX MNXR47571.
- 10-methyl-3-oxo-undecanoyl-ACP + H+ + NADPH ⇌ 10-methyl-3-hydroxy-undecanoyl-ACP + NADP+ in the cytosol. 10-methyl-3-oxo-undecanoyl-ACPNADP+ oxidoreductase (EC 1.1.1.100), encoded by SEEN202_RS48620 or SEEN202_RS35705. MetaNetX MNXR27696.
- 2-Methylprop-2-enoyl-CoA + H2O → (S)-3-Hydroxyisobutyryl-CoA in the cytosol. 3-hydroxyacyl-CoA dehydratase (3-hydroxyisobutyryl-CoA) (EC 4.2.1.17), encoded by SEEN202_RS38815 or SEEN202_RS30590. MetaNetX MNXR32870.
- 2-methylcrotonoyl-CoA(4-) + H2O ⇌ (2S,3S)-3-hydroxy-2-methylbutanoyl-CoA(4-) in the cytosol. 2-Methylprop-2-enoyl-CoA (2-Methylbut-2-enoyl-CoA) (EC 4.2.1.17), encoded by SEEN202_RS38815 or SEEN202_RS30590. MetaNetX MNXR1873.
- (2S,3S)-3-hydroxy-2-methylbutanoyl-CoA(4-) + NAD+ ⇌ 2-methylacetoacetyl-CoA(4-) + H+ + NADH in the cytosol. 3-hydroxyacyl-CoA dehydrogenase (2-Methylacetoacetyl-CoA) (EC 1.1.1.35), encoded by (unknown gene and (SEEN202_RS30590 or SEEN202_RS38815)) or (SEEN202_RS30590 or SEEN202_RS38815). MetaNetX MNXR2909.
- ATP + CoA + tetradecanoate (n-C14:0) → AMP + Diphosphate + Tetradecanoyl-CoA (n-C14:0CoA) in the cytosol. Fatty-Acid- Coenzyme A Ligase (Tetradecanoate) (EC 6.2.1.3), encoded by SEEN202_RS34570 or WP_001532413.1.
- ATP + CoA + Hexadecanoate (n-C16:0) → AMP + Palmitoyl-CoA (n-C16:0CoA) + Diphosphate in the cytosol. C160 Fatty Acid Activation (EC 6.2.1.3), encoded by SEEN202_RS34570 or WP_001532413.1.
- ATP + CoA + Hexadecenoate (n-C16:1) ⇌ AMP + Hexadecenoyl-CoA (n-C16:1CoA) + Diphosphate in the cytosol. Fatty-Acid- Coenzyme A Ligase (Hexadecenoate), encoded by WP_001532413.1 or SEEN202_RS34570. MetaNetX MNXR99156.
- ATP + CoA + octadecanoate (n-C18:0) → AMP + Diphosphate + Stearoyl-CoA (n-C18:0CoA) in the cytosol. C180 Fatty Acid Activation (EC 6.2.1.3), encoded by SEEN202_RS34570 or WP_001532413.1.
- ATP + CoA + octadecenoate (n-C18:1) → AMP + Octadecenoyl-CoA (n-C18:1CoA) + Diphosphate in the cytosol. C181 Fatty Acid Activation (EC 6.2.1.3), encoded by SEEN202_RS34570 or WP_001532413.1.
- ATP + CoA + Fatty acid (Anteiso-C15:0) ⇌ fa4coa,Anteiso-C15:0 CoA Anteisopentadecanoyl-CoA + AMP + Diphosphate in the cytosol. fatty-acid--CoA ligase (ANTEISO15) (EC 6.2.1.3), encoded by SEEN202_RS34570 or WP_001532413.1. MetaNetX MNXR27602.
- ATP + CoA + Fatty acid (Anteiso-C17:0) ⇌ fa12coa,Anteiso-C17:0 CoA Anteisoheptadecanoyl-CoA + AMP + Diphosphate in the cytosol. fatty-acid--CoA ligase (ANTEISO17) (EC 6.2.1.3), encoded by SEEN202_RS34570 or WP_001532413.1. MetaNetX MNXR27605.
- ATP + CoA + Fatty acid (Iso-C14:0) ⇌ AMP + fa1coa,Iso-C14:0 CoA Isotetradecanoyl-CoA + Diphosphate in the cytosol. fatty-acid--CoA ligase (ISO14) (EC 6.2.1.3), encoded by SEEN202_RS34570 or WP_001532413.1. MetaNetX MNXR27601.
- ATP + CoA + Fatty acid (Iso-C15:0) ⇌ AMP + fa3coa,Iso-C15:0 CoA Isopentadecanoyl-CoA + Diphosphate in the cytosol. fatty-acid--CoA ligase (ISO15) (EC 6.2.1.3), encoded by WP_001532413.1 or SEEN202_RS34570. MetaNetX MNXR27603.
- ATP + CoA + Fatty acid (iso-C16:0) ⇌ AMP + fa6coa,Iso-C16:0 CoA Isohexadecanoyl-CoA + Diphosphate in the cytosol. fatty-acid--CoA ligase (ISO16) (EC 6.2.1.3), encoded by WP_001532413.1 or SEEN202_RS34570. MetaNetX MNXR27604.
- ATP + CoA + Fatty acid (Iso-C17:0) ⇌ AMP + fa11coa, Iso-C17:0 CoA Isoheptadecanoyl-CoA + Diphosphate in the cytosol. fatty-acid--CoA ligase (ISO17) (EC 6.2.1.3), encoded by SEEN202_RS34570 or WP_001532413.1. MetaNetX MNXR27606.
- Acetoacetyl-CoA + H+ + NADH ⇌ (S)-3-hydroxybutanoyl-CoA(4-) + NAD+ in the cytosol. 3-hydroxyacyl-CoA dehydrogenase (acetoacetyl-CoA) (EC 1.1.1.35), encoded by ((SEEN202_RS30590 or SEEN202_RS38815) and unknown gene) or (SEEN202_RS38815 or SEEN202_RS30590). MetaNetX MNXR2899.
- (S)-3-hydroxybutanoyl-CoA(4-) ⇌ crotonoyl-CoA(4-) + H2O in the cytosol. 3-hydroxyacyl-CoA dehydratase (3-hydroxybutanoyl-CoA) (EC 4.2.1.17), encoded by SEEN202_RS38815 or SEEN202_RS30590. MetaNetX MNXR1863.
- 3-Oxohexanoyl-CoA + H+ + NADH ⇌ (S)-3-Hydroxyhexanoyl-CoA + NAD+ in the cytosol. 3-hydroxyacyl-CoA dehydrogenase (3-oxohexanoyl-CoA) (EC 1.1.1.35), encoded by ((SEEN202_RS30590 or SEEN202_RS38815) and unknown gene) or (SEEN202_RS30590 or SEEN202_RS38815). MetaNetX MNXR2901.
- 3-Oxooctanoyl-CoA + H+ + NADH ⇌ (S)-3-Hydroxyoctanoyl-CoA + NAD+ in the cytosol. 3-hydroxyacyl-CoA dehydrogenase (3-oxooctanoyl-CoA) (EC 1.1.1.35), encoded by (unknown gene and (SEEN202_RS30590 or SEEN202_RS38815)) or (SEEN202_RS38815 or SEEN202_RS30590). MetaNetX MNXR2902.
- (S)-3-Hydroxyoctanoyl-CoA ⇌ H2O + trans-Oct-2-enoyl-CoA in the cytosol. 3-hydroxyacyl-CoA dehydratase (3-hydroxyoctanoyl-CoA) (EC 4.2.1.17), encoded by SEEN202_RS38815 or SEEN202_RS30590. MetaNetX MNXR1867.
- 3-Oxodecanoyl-CoA + H+ + NADH ⇌ (S)-3-Hydroxydecanoyl-CoA + NAD+ in the cytosol. 3-hydroxyacyl-CoA dehydrogenase (3-oxodecanoyl-CoA) (EC 1.1.1.35), encoded by ((SEEN202_RS30590 or SEEN202_RS38815) and unknown gene) or (SEEN202_RS38815 or SEEN202_RS30590). MetaNetX MNXR2903.
- (S)-3-Hydroxydecanoyl-CoA ⇌ trans-Dec-2-enoyl-CoA + H2O in the cytosol. 3-hydroxyacyl-CoA dehydratase (3-hydroxydecanoyl-CoA) (EC 4.2.1.17), encoded by SEEN202_RS30590 or SEEN202_RS38815. MetaNetX MNXR1868.
- 3-Oxododecanoyl-CoA + H+ + NADH ⇌ (S)-3-Hydroxydodecanoyl-CoA + NAD+ in the cytosol. 3-hydroxyacyl-CoA dehydrogenase (3-oxododecanoyl-CoA) (EC 1.1.1.35), encoded by ((SEEN202_RS38815 or SEEN202_RS30590) and unknown gene) or (SEEN202_RS30590 or SEEN202_RS38815). MetaNetX MNXR2904.
- (S)-3-Hydroxydodecanoyl-CoA ⇌ trans-Dodec-2-enoyl-CoA + H2O in the cytosol. 3-hydroxyacyl-CoA dehydratase (3-hydroxydodecanoyl-CoA) (EC 4.2.1.17), encoded by SEEN202_RS30590 or SEEN202_RS38815. MetaNetX MNXR1869.
- 3-Oxotetradecanoyl-CoA + H+ + NADH ⇌ (S)-3-Hydroxytetradecanoyl-CoA + NAD+ in the cytosol. 3-hydroxyacyl-CoA dehydrogenase (3-oxotetradecanoyl-CoA) (EC 1.1.1.35), encoded by ((SEEN202_RS38815 or SEEN202_RS30590) and unknown gene) or (SEEN202_RS30590 or SEEN202_RS38815). MetaNetX MNXR2905.
- (S)-3-Hydroxytetradecanoyl-CoA ⇌ H2O + trans-Tetradec-2-enoyl-CoA in the cytosol. 3-hydroxyacyl-CoA dehydratase (3-hydroxytetradecanoyl-CoA) (EC 4.2.1.17), encoded by SEEN202_RS38815 or SEEN202_RS30590. MetaNetX MNXR1870.
- 3-oxopalmitoyl-CoA(4-) + H+ + NADH ⇌ (S)-3-Hydroxyhexadecanoyl-CoA + NAD+ in the cytosol. 3-hydroxyacyl-CoA dehydrogenase (3-oxohexadecanoyl-CoA) (EC 1.1.1.35), encoded by ((SEEN202_RS38815 or SEEN202_RS30590) and unknown gene) or (SEEN202_RS38815 or SEEN202_RS30590). MetaNetX MNXR2906.
- (S)-3-Hydroxyhexadecanoyl-CoA ⇌ H2O + trans-Hexadec-2-enoyl-CoA in the cytosol. 3-hydroxyacyl-CoA dehydratase (3-hydroxyhexadecanoyl-CoA) (EC 4.2.1.17), encoded by SEEN202_RS38815 or SEEN202_RS30590. MetaNetX MNXR1871.
- (3S)-3-Hydroxyadipyl-CoA + NAD+ → H+ + NADH + 3-Oxoadipyl-CoA in the cytosol. 3-hydroxyadipyl-CoA dehydrogenase (NADH) (EC 1.1.1.35), encoded by (unknown gene and (SEEN202_RS30590 or SEEN202_RS38815)) or (SEEN202_RS38815 or SEEN202_RS30590). MetaNetX MNXR60328.
- Acetyl-ACP + H+ + Malonyl-[acyl-carrier protein] → acyl carrier protein + Acetoacetyl-ACP + CO2 in the cytosol. beta-ketoacyl-ACP synthase (EC 2.3.1.41), encoded by (SEEN202_RS35695 and SEEN202_RS35715) or SEEN202_RS38865. MetaNetX MNXR83172.
- Acetoacetyl-ACP + H+ + NADPH ⇌ (3R)-3-Hydroxyacyl-[acyl-carrier protein] + NADP+ in the cytosol. 3-oxoacyl-[acyl-carrier-protein] reductase (n-C4:0) (EC 1.1.1.100), encoded by SEEN202_RS48620 or SEEN202_RS35705. MetaNetX MNXR74285.
- (3R)-3-Hydroxyacyl-[acyl-carrier protein] → But-2-enoyl-[acyl-carrier protein] + H2O in the cytosol. 3-hydroxyacyl-[acyl-carrier-protein] dehydratase (n-C4:0) (EC 4.2.1.59), no gene assigned. MetaNetX MNXR71008.
- But-2-enoyl-[acyl-carrier protein] + H+ + NADH → Butyryl-ACP (n-C4:0ACP) + NAD+ in the cytosol. enoyl-[acyl-carrier-protein] reductase (NADH) (n-C4:0) (EC 1.3.1.9), encoded by SEEN202_RS32195.
- Butyryl-ACP (n-C4:0ACP) + H+ + Malonyl-[acyl-carrier protein] → 3-Oxohexanoyl-[acyl-carrier protein] + acyl carrier protein + CO2 in the cytosol. 3-oxoacyl-[acyl-carrier-protein] synthase (n-C6:0) (EC 2.3.1.41), encoded by (SEEN202_RS35695 and SEEN202_RS35715) or SEEN202_RS38865. MetaNetX MNXR81385.
- 3-Oxohexanoyl-[acyl-carrier protein] + H+ + NADPH ⇌ (R)-3-Hydroxyhexanoyl-[acyl-carrier protein] + NADP+ in the cytosol. 3-oxoacyl-[acyl-carrier-protein] reductase (n-C6:0) (EC 1.1.1.100), encoded by SEEN202_RS35705 or SEEN202_RS48620. MetaNetX MNXR68190.
- (R)-3-Hydroxyhexanoyl-[acyl-carrier protein] → H2O + trans-Hex-2-enoyl-[acyl-carrier protein] in the cytosol. 3-hydroxyacyl-[acyl-carrier-protein] dehydratase (n-C6:0) (EC 4.2.1.59), no gene assigned. MetaNetX MNXR68177.
- H+ + NADH + trans-Hex-2-enoyl-[acyl-carrier protein] → Hexanoyl-ACP (n-C6:0ACP) + NAD+ in the cytosol. enoyl-[acyl-carrier-protein] reductase (NADH) (n-C6:0) (EC 1.3.1.9), encoded by SEEN202_RS32195. MetaNetX MNXR68780.
- H+ + Hexanoyl-ACP (n-C6:0ACP) + Malonyl-[acyl-carrier protein] → 3-Oxooctanoyl-[acyl-carrier protein] + acyl carrier protein + CO2 in the cytosol. 3-oxoacyl-[acyl-carrier-protein] synthase (n-C8:0) (EC 2.3.1.41), encoded by (SEEN202_RS35715 and SEEN202_RS35695) or SEEN202_RS38865. MetaNetX MNXR81386.
- 3-Oxooctanoyl-[acyl-carrier protein] + H+ + NADPH ⇌ (R)-3-Hydroxyoctanoyl-[acyl-carrier protein] + NADP+ in the cytosol. 3-oxoacyl-[acyl-carrier-protein] reductase (n-C8:0) (EC 1.1.1.100), encoded by SEEN202_RS48620 or SEEN202_RS35705. MetaNetX MNXR68191.
- (R)-3-Hydroxyoctanoyl-[acyl-carrier protein] → H2O + trans-Oct-2-enoyl-[acyl-carrier protein] in the cytosol. 3-hydroxyacyl-[acyl-carrier-protein] dehydratase (n-C8:0) (EC 4.2.1.59), no gene assigned. MetaNetX MNXR68178.
- H+ + NADH + trans-Oct-2-enoyl-[acyl-carrier protein] → NAD+ + Octanoyl-ACP (n-C8:0ACP) in the cytosol. enoyl-[acyl-carrier-protein] reductase (NADH) (n-C8:0) (EC 1.3.1.9), encoded by SEEN202_RS32195. MetaNetX MNXR68782.
- H+ + Malonyl-[acyl-carrier protein] + Octanoyl-ACP (n-C8:0ACP) → 3-Oxodecanoyl-[acyl-carrier protein] + acyl carrier protein + CO2 in the cytosol. 3-oxoacyl-[acyl-carrier-protein] synthase (n-C10:0) (EC 2.3.1.41), encoded by (SEEN202_RS35715 and SEEN202_RS35695) or SEEN202_RS38865. MetaNetX MNXR81380.
- 3-Oxodecanoyl-[acyl-carrier protein] + H+ + NADPH ⇌ (R)-3-Hydroxydecanoyl-[acyl-carrier protein] + NADP+ in the cytosol. 3-oxoacyl-[acyl-carrier-protein] reductase (n-C10:0) (EC 1.1.1.100), encoded by SEEN202_RS35705 or SEEN202_RS48620. MetaNetX MNXR68183.
- (R)-3-Hydroxydecanoyl-[acyl-carrier protein] → H2O + trans-Dec-2-enoyl-[acyl-carrier protein] in the cytosol. 3-hydroxyacyl-[acyl-carrier-protein] dehydratase (n-C10:0) (EC 4.2.1.59), no gene assigned. MetaNetX MNXR68167.
- H+ + NADH + trans-Dec-2-enoyl-[acyl-carrier protein] → Decanoyl-ACP (n-C10:0ACP) + NAD+ in the cytosol. enoyl-[acyl-carrier-protein] reductase (NADH) (n-C10:0) (EC 1.3.1.9), encoded by SEEN202_RS32195. MetaNetX MNXR68768.
- Decanoyl-ACP (n-C10:0ACP) + H+ + Malonyl-[acyl-carrier protein] → 3-Oxododecanoyl-[acyl-carrier protein] + acyl carrier protein + CO2 in the cytosol. 3-oxoacyl-[acyl-carrier-protein] synthase (n-C12:0) (EC 2.3.1.41), encoded by (SEEN202_RS35695 and SEEN202_RS35715) or SEEN202_RS38865. MetaNetX MNXR81381.
- 3-Oxododecanoyl-[acyl-carrier protein] + H+ + NADPH ⇌ (R)-3-Hydroxydodecanoyl-[acyl-carrier protein] + NADP+ in the cytosol. 3-oxoacyl-[acyl-carrier-protein] reductase (n-C12:0) (EC 1.1.1.100), encoded by SEEN202_RS48620 or SEEN202_RS35705. MetaNetX MNXR68184.
- (R)-3-Hydroxydodecanoyl-[acyl-carrier protein] → H2O + trans-Dodec-2-enoyl-[acyl-carrier protein] in the cytosol. 3-hydroxyacyl-[acyl-carrier-protein] dehydratase (n-C12:0) (EC 4.2.1.59), no gene assigned. MetaNetX MNXR68168.
- H+ + NADH + trans-Dodec-2-enoyl-[acyl-carrier protein] → Dodecanoyl-ACP (n-C12:0ACP) + NAD+ in the cytosol. enoyl-[acyl-carrier-protein] reductase (NADH) (n-C12:0) (EC 1.3.1.9), encoded by SEEN202_RS32195. MetaNetX MNXR68770.
- Dodecanoyl-ACP (n-C12:0ACP) + H+ + Malonyl-[acyl-carrier protein] → 3-Oxotetradecanoyl-[acyl-carrier protein] + acyl carrier protein + CO2 in the cytosol. 3-oxoacyl-[acyl-carrier-protein] synthase (n-C14:0) (EC 2.3.1.41), encoded by (SEEN202_RS35695 and SEEN202_RS35715) or SEEN202_RS38865. MetaNetX MNXR81382.
- 3-Oxotetradecanoyl-[acyl-carrier protein] + H+ + NADPH ⇌ (R)-3-Hydroxytetradecanoyl-[acyl-carrier protein] + NADP+ in the cytosol. 3-oxoacyl-[acyl-carrier-protein] reductase (n-C14:0) (EC 1.1.1.100), encoded by SEEN202_RS48620 or SEEN202_RS35705. MetaNetX MNXR68185.
- (R)-3-Hydroxytetradecanoyl-[acyl-carrier protein] → H2O + trans-Tetradec-2-enoyl-[acyl-carrier protein] in the cytosol. 3-hydroxyacyl-[acyl-carrier-protein] dehydratase (n-C14:0) (EC 4.2.1.59), no gene assigned. MetaNetX MNXR68170.
- H+ + NADH + trans-Tetradec-2-enoyl-[acyl-carrier protein] → Myristoyl-ACP (n-C14:0ACP) + NAD+ in the cytosol. enoyl-[acyl-carrier-protein] reductase (NADH) (n-C14:0) (EC 1.3.1.9), encoded by SEEN202_RS32195. MetaNetX MNXR68773.
- H+ + Malonyl-[acyl-carrier protein] + Myristoyl-ACP (n-C14:0ACP) → 3-Oxohexadecanoyl-[acyl-carrier protein] + acyl carrier protein + CO2 in the cytosol. 3-oxoacyl-[acyl-carrier-protein] synthase (n-C16:0) (EC 2.3.1.41), encoded by (SEEN202_RS35695 and SEEN202_RS35715) or SEEN202_RS38865. MetaNetX MNXR81383.
- 3-Oxohexadecanoyl-[acyl-carrier protein] + H+ + NADPH ⇌ R-3-hydroxypalmitoyl-[acyl-carrier protein] + NADP+ in the cytosol. 3-oxoacyl-[acyl-carrier-protein] reductase (n-C16:0) (EC 1.1.1.100), encoded by SEEN202_RS35705 or SEEN202_RS48620. MetaNetX MNXR68186.
- R-3-hydroxypalmitoyl-[acyl-carrier protein] → H2O + trans-Hexadec-2-enoyl-[acyl-carrier protein] in the cytosol. 3-hydroxyacyl-[acyl-carrier-protein] dehydratase (n-C16:0) (EC 4.2.1.59), no gene assigned. MetaNetX MNXR68172.
- H+ + NADH + trans-Hexadec-2-enoyl-[acyl-carrier protein] → NAD+ + Palmitoyl-ACP (n-C16:0ACP) in the cytosol. enoyl-[acyl-carrier-protein] reductase (NADH) (n-C16:0) (EC 1.3.1.9), encoded by SEEN202_RS32195. MetaNetX MNXR74372.
- H+ + Malonyl-[acyl-carrier protein] + Palmitoyl-ACP (n-C16:0ACP) → 3-Oxooctadecanoyl-[acyl-carrier protein] + acyl carrier protein + CO2 in the cytosol. 3-oxoacyl-[acyl-carrier-protein] synthase (n-C18:0) (EC 2.3.1.41), encoded by SEEN202_RS35695 and SEEN202_RS35715. MetaNetX MNXR79893.
- 3-Oxooctadecanoyl-[acyl-carrier protein] + H+ + NADPH ⇌ (R)-3-Hydroxyoctadecanoyl-[acyl-carrier protein] + NADP+ in the cytosol. 3-oxoacyl-[acyl-carrier-protein] reductase (n-C18:0) (EC 1.1.1.100), encoded by SEEN202_RS35705 or SEEN202_RS48620. MetaNetX MNXR27735.
- (R)-3-Hydroxyoctadecanoyl-[acyl-carrier protein] → H2O + trans-octadec-2-enoyl-[acyl-carrier protein] in the cytosol. 3-hydroxyacyl-[acyl-carrier-protein] dehydratase (n-C18:0) (EC 4.2.1.59), no gene assigned. MetaNetX MNXR27736.
- H+ + NADH + trans-octadec-2-enoyl-[acyl-carrier protein] → NAD+ + Octadecanoyl-ACP (n-C18:0ACP) in the cytosol. enoyl-[acyl-carrier-protein] reductase (NADH) (n-C18:0) (EC 1.3.1.9), encoded by SEEN202_RS32195. MetaNetX MNXR27738.
- docosanoylcoa + H2O ⇌ CoA + Behenic acid + H+ in the cytosol. Palmitoyl Coenzyme A Hydrolase, encoded by SEEN202_RS39675 or WP_000425484.1. MetaNetX MNXR103463.
- H2O + tetracosanoyl-CoA (n-C24:0CoA) ⇌ CoA + H+ + lignocerate in the cytosol. Palmitoyl Coenzyme A Hydrolase (EC 3.1.2.2), encoded by WP_000425484.1 or SEEN202_RS39675.
- H2O + nervonyl coenzyme A ⇌ CoA + H+ + nervonate in the cytosol. RE3237, encoded by SEEN202_RS39675 or WP_000425484.1. MetaNetX MNXR103843.
- 11-cis-eicosenoyl-CoA + H2O ⇌ Eicosenoic acid + CoA + H+ in the cytosol. RE3238, encoded by SEEN202_RS39675 or WP_000425484.1. MetaNetX MNXR103844.
- cis-13-docosenoyl-CoA + H2O ⇌ CoA + docosenoic acid (C22:1) + H+ in the cytosol. RE3239, encoded by SEEN202_RS39675 or WP_000425484.1. MetaNetX MNXR103845.

Genes: SEEN202_RS35705, SEEN202_RS48620, SEEN202_RS35715, SEEN202_RS35695, SEEN202_RS38865, SEEN202_RS32195, SEEN202_RS38815, SEEN202_RS30590, SEEN202_RS34570, WP_001532413.1, SEEN202_RS39675, WP_000425484.1

Subsystem: Fatty acid synthesis